One subsystem of bin42.mdl (vicru93/Community-scale-metabolic-modelling-in-AD), a genome-scale metabolic model of an organism or community that the file does not name: 3 reactions and 6 genes.
The model file names no subsystems; reactions are grouped by the subsystem or pathway that their identifiers have in BiGG, VMH, KEGG or MetaCyc, so a group may be only a fragment of its pathway.

1. L-aspartate 1-carboxy-lyase (beta-alanine-forming), EC 4.1.1.15, 4.1.1.11
   L-Aspartate + H+ -> CO2 + beta-Alanine  (cytosol)
   Genes: bin42.fa_assembly.RAST.CDS.3179 and bin42.fa_assembly.RAST.CDS.3179_mRNA

2. 3-aminopropanal:NAD+ oxidoreductase, EC 1.2.1.-, 1.2.1.19, 1.2.1.5, 1.2.1.3
   NADH + 2 H+ + beta-Alanine <-> H2O + NAD + 3-Aminopropanal  (cytosol)
   Genes: bin42.fa_assembly.RAST.CDS.2364_mRNA and bin42.fa_assembly.RAST.CDS.2364

3. (R)-Pantoate:beta-alanine ligase (AMP-forming), EC 6.3.2.1
   ATP + beta-Alanine + Pantoate -> PPi + AMP + 2 H+ + PAN  (cytosol)
   Genes: bin42.fa_assembly.RAST.CDS.453 and bin42.fa_assembly.RAST.CDS.453_mRNA

Subsystem: beta-Alanine metabolism